DDT degradation in Campylobacter fetus subsp. fetus (strain 82-40)
Subsystem of Path2Models BMID000000141385, a genome-scale metabolic model of Campylobacter fetus subsp. fetus (strain 82-40). It holds 2 reactions and 1 gene.
The model assigns no subsystems; reactions are grouped by the KEGG pathway of their KEGG reaction, so a group may be only a fragment of its pathway. Arrows are two-way because the pipeline did not curate directions.

1. R05395, EC 1.3.1.-
   H(+) + NADH(2-) + 2,3-dihydroxy-DDT <=> (1S,2S)-DDT-2,3-dihydrodiol + NAD(+)  (intracellular)
   Genes: CFF8240_1666

2. R05396, EC 1.3.1.-
   H(+) + 2,3-dihydroxy-DDT + NADPH <=> (1S,2S)-DDT-2,3-dihydrodiol + NADP(+)  (intracellular)
   Genes: CFF8240_1666